The Consensus Genome-Scale Metabolic Model of Yeast (vttresearch/Comp2GPR): Sulfur metabolism
Organism: Saccharomyces cerevisiae S288C
16 reactions and 14 genes.

- hydrogen cyanide + thiosulfate <-> 2 H+ + sulphite + thiocyanate in the mitochondrion. thiosulfate:cyanide sulfurtranserase (EC 2.8.1.1, 2.8.1.-), encoded by TUM1 or RDL1 or RDL2. added after new annotation (PR #142) | MetaNetX ID curated (PR #220) | model.S(606,3687) curated (PR #222)
- H2O + NAD + hypotaurine -> H+ + NADH + taurine in the cytoplasm. hypotaurine:NAD+ oxidoreductase (EC 1.8.1.3), no gene assigned. added after the Biolog update (PR #149); rhea:17385;cysteamine S-phosphate_P Source
- 2-oxoglutarate + oxygen + taurine -> aminoacetaldehyde + CO2 + H+ + succinate + sulphite in the cytoplasm. taurine dioxygenase (EC 1.14.11.-), encoded by JLP1. PMID 10482536.
- 2-oxoglutarate + oxygen + alkanesulfonate <-> aminoacetaldehyde + CO2 + succinate + sulphite in the cytoplasm. alkanesulfonate dioxygenase, encoded by JLP1. Sulfur volatiles curation (PR #296)
- 4 H+ + 3 NADPH + sulphite -> 3 H2O + hydrogen sulfide + 3 NADP(+) in the cytoplasm. sulfite reductase (NADPH2) (EC 1.8.1.2), encoded by MET10 and MET5. model.S(601,786) curated (PR #222)
- hydrogen sulfide + 2 oxygen -> H+ + sulphate in the cytoplasm. Hydrogen sulfide oxidation, no gene assigned. added after the Biolog update (PR #149); general sulfur metabolism_S Source
- ATP + H+ + sulphate -> 5'-adenylyl sulfate + diphosphate in the cytoplasm. sulfate adenylyltransferase (EC 2.7.7.4), encoded by MET3. PMID 197388.
- 5'-adenylyl sulfate + ATP -> 3'-phospho-5'-adenylyl sulfate + ADP + H+ in the cytoplasm. adenylyl-sulfate kinase (EC 2.7.1.25), encoded by MET14. PMID 1654509.
- 3'-phospho-5'-adenylyl sulfate + TRX1 -> adenosine 3',5'-bismonophosphate + H+ + sulphite + TRX1 disulphide in the cytoplasm. phosphoadenylyl-sulfate reductase (thioredoxin) (EC 1.8.4.8), encoded by (TRX2 and MET16) or (TRX1 and MET16). PMID 2203779. model.S(601,680) curated (PR #222)
- adenosine 3',5'-bismonophosphate + H2O -> AMP + phosphate in the cytoplasm. 3',5'-bisphosphate nucleotidase (EC 3.1.3.7), encoded by MET22. PMID 7809627.
- 5'-adenylyl sulfate + phosphate -> ADP + H+ + sulphate in the cytoplasm. sulfate adenylyltransferase (ADP) (EC 2.7.7.5), encoded by APA1. PMID 2556364.
- H2O + trithionate <-> sulphate + thiosulfate in the cytoplasm. trithionate thiosulfohydrolase (EC 3.12.1.1), no gene assigned. Sulfur volatiles curation (PR #296)
- FMNH2 + oxygen + 2-hydroxyethane-1-sulfonate -> FMN + glycolaldehyde + 2 H+ + H2O + sulphite in the cytoplasm. FMNH2-dependent alkanesulfonate monooxygenase (EC 1.14.14.5), no gene assigned. added after the Biolog update (PR #149); rhea:29715;2-hydroxyethane-1-sulfonate_S Source | model.S(601,3793) curated (PR #222)
- H2O + L-cysteine <-> ammonium + pyruvate + hydrogen sulfide in the mitochondrion. L-cysteine hydrogen-sulfide-lyase (deaminating; pyruvate-forming) (EC 4.4.1.28), encoded by IRC7. Sulfur volatiles curation (PR #296)
- 2-oxoglutarate + L-cysteine <-> L-glutamate + 3-mercaptopyruvate in the cytoplasm. L-cysteine:2-oxoglutarate aminotransferase (EC 2.6.1.1), no gene assigned. Sulfur volatiles curation (PR #296)
- TRX1 + 3-mercaptopyruvate -> hydrogen sulfide + pyruvate + TRX1 disulphide in the cytoplasm. 3-mercaptopyruvate sulfurtransferase (EC 2.8.1.2), encoded by TUM1. Sulfur volatiles curation (PR #296)

Genes: MET22, MET14, TRX2, MET16, TRX1, MET3, APA1, MET10, MET5, JLP1, TUM1, RDL1, RDL2, IRC7